Escherichia coli serotype O:85/Salmonella enterica serotype O:17 O antigen biosynthesis in Isoalcanivorax pacificus
Subsystem of Alcanivorax-pacificus (paromita98/RECONSTRUCTION-OF-GENOME-SCALE-METABOLIC-MODEL), a genome-scale metabolic model of Isoalcanivorax pacificus. It holds 3 reactions and 1 gene.

1. UDP-N-acetyl-D-glucosamine 2-epimerase (rxn00292_c0), EC 5.1.3.14
   H2O + UDP-N-acetylglucosamine → UDP + N-Acetyl-D-mannosamine  (cytosol)
   Genes: NZ_CP004387_1_2355329_2354223
   KEGG R00414; MetaNetX MNXR105025

2. UDP-N-acetyl-D-glucosamine 2-epimerase (rxn00297_c0), EC 5.1.3.14
   UDP-N-acetylglucosamine ⇌ UDP-N-acetyl-D-mannosamine  (cytosol)
   Genes: NZ_CP004387_1_2355329_2354223
   MetaNetX MNXR105024

3. N-acetyl-D-mannosamine N-acetylmannosaminohydrolase (rxn01953_c0), EC 5.1.3.14
   H2O + UDP-N-acetyl-D-mannosamine → UDP + N-Acetyl-D-mannosamine  (cytosol)
   Genes: NZ_CP004387_1_2355329_2354223
   MetaNetX MNXR107680